Bdivergens1802A (maureencarey/paradigm): Oxidative Phosphorylation
Organism: an organism or community that the file does not name
20 reactions and 25 genes.
The model file names no subsystems; reactions are grouped by the subsystem or pathway that their identifiers have in BiGG, VMH, KEGG or MetaCyc, so a group may be only a fragment of its pathway.

reaction | equation | compartment | EC | gene rule | PMID
Thioredoxin reductase (NADPH) | H+ + Nicotinamide adenine dinucleotide phosphate - reduced + Oxidized thioredoxin → Nicotinamide adenine dinucleotide phosphate + Reduced thioredoxin | cytoplasm | 1.8.1.9, 1.6.4.5 | (Bdiv_000950-t42_1-p1 and Bdiv_009640c-t42_1-p1) or (Bdiv_000950-t42_1-p1 and Bdiv_016220-t42_1-p1) or Bdiv_001970c-t42_1-p1 or Bdiv_009640c-t42_1-p1 or Bdiv_016220-t42_1-p1 or Bdiv_021830-t42_1-p1 | -
Glycerol-3-phosphate dehydrogenase (menaquinone-8) | Glycerol 3-phosphate + Menaquinone 8 → Dihydroxyacetone phosphate + Menaquinol 8 | cytoplasm | - | Bdiv_040430c-t42_1-p1 | -
Succinate dehydrogenase (irreversible) | Ubiquinone-8 + Succinate → Fumarate + Ubiquinol-8 | cytoplasm | - | (Bdiv_005800c-t42_1-p1 and Bdiv_027810c-t42_1-p1) or Bdiv_005800c-t42_1-p1 or Bdiv_027810c-t42_1-p1 | -
Glycerol-3-phosphate dehydrogenase (ubiquinone-8) | Glycerol 3-phosphate + Ubiquinone-8 → Dihydroxyacetone phosphate + Ubiquinol-8 | cytoplasm | - | Bdiv_040430c-t42_1-p1 | -
NADH dehydrogenase (ubiquinone-8 ) | H+ + Nicotinamide adenine dinucleotide - reduced + Ubiquinone-8 → Nicotinamide adenine dinucleotide + Ubiquinol-8 | cytoplasm | - | Bdiv_020190c-t42_1-p1 | -
Calcium transport via ABC system | ATP [cytoplasm] + Calcium [extracellular] + H2O [cytoplasm] → ADP [cytoplasm] + Calcium [cytoplasm] + H+ [cytoplasm] + Phosphate [cytoplasm] | several | 3.6.3.8 | Bdiv_003610c-t42_1-p1 | -
Glycerol-3-phosphate dehydrogenase (demethylmenaquinone-8) | 2-Demethylmenaquinone 8 + Glycerol 3-phosphate → 2-Demethylmenaquinol 8 + Dihydroxyacetone phosphate | cytoplasm | 1.1.99.5 | Bdiv_040430c-t42_1-p1 | -
ATP synthase (four protons for one ATP) | ADP [cytoplasm] + 4 H+ [extracellular] + Phosphate [cytoplasm] → ATP [cytoplasm] + H2O [cytoplasm] + 3 H+ [cytoplasm] | several | 3.6.3.14 | (Bdiv_011740-t42_1-p1 and Bdiv_027740c-t42_1-p1 and Bdiv_039150c-t42_1-p1) or (Bdiv_011740-t42_1-p1 and Bdiv_033450c-t42_1-p1 and Bdiv_037550c-t42_1-p1) or (Bdiv_011740-t42_1-p1 and Bdiv_037550c-t42_1-p1) or (Bdiv_021110-t42_1-p1 and Bdiv_027740c-t42_1-p1 and Bdiv_039150c-t42_1-p1) or (Bdiv_027340-t42_1-p1 and Bdiv_027740c-t42_1-p1 and Bdiv_039150c-t42_1-p1) or (Bdiv_027340-t42_1-p1 and Bdiv_039150c-t42_1-p1) or (Bdiv_027740c-t42_1-p1 and Bdiv_033450c-t42_1-p1 and Bdiv_039150c-t42_1-p1) or (Bdiv_027740c-t42_1-p1 and Bdiv_039150c-t42_1-p1) | -
NADH dehydrogenase  cytosolicmitochondrial | H+ + Nicotinamide adenine dinucleotide - reduced + Ubiquinone 6 → Nicotinamide adenine dinucleotide + Ubiquinol 6 | cytoplasm | 1.6.99.3 | Bdiv_020190c-t42_1-p1 | -
NADH dehydrogenase  mitochondrial | H+ + Nicotinamide adenine dinucleotide - reduced + Ubiquinone 6 → Nicotinamide adenine dinucleotide + Ubiquinol 6 | cytoplasm | 1.6.99.3 | Bdiv_005070-t42_1-p1 or Bdiv_020190c-t42_1-p1 | -
Succinate dehydrogenase  ubiquinone 6   mitochondrial | Flavin adenine dinucleotide reduced + Ubiquinone 6 → Flavin adenine dinucleotide oxidized + Ubiquinol 6 | cytoplasm | 1.3.5.1 | Bdiv_005800c-t42_1-p1 and Bdiv_027810c-t42_1-p1 | -
Inorganic diphosphatase | H2O + Diphosphate → 2 Phosphate | cytoplasm | 3.6.1.1 | Bdiv_016410c-t42_1-p1 | -
Inorganic pyrophosphatase | H2O + Diphosphate → 2 Phosphate | cytoplasm | 3.6.1.1 | Bdiv_016410c-t42_1-p1 | -
CYO1b | 2 Ferrocytochrome c + 0.5 O2 → 2 Ferricytochrome c C42H52FeN8O6S2 + H2O | cytoplasm | - | Bdiv_023240c-t42_1-p1 | -
CYO1 KT | 2 Ferricytochrome c C42H52FeN8O6S2 [cytoplasm] + 2 H+ [cytoplasm] + Ubiquinol-8 [cytoplasm] → 2 Ferrocytochrome c [cytoplasm] + 2 H+ [extracellular] + Ubiquinone-8 [cytoplasm] | several | - | Bdiv_031480c-t42_1-p1 | -
Cytochrome c oxidase  mitochondrial | 4 Ferrocytochrome c + O2 → 4 Ferricytochrome c C42H52FeN8O6S2 + 2 H2O + 6 H+ | cytoplasm | - | (Bdiv_023240c-t42_1-p1 and Bdiv_035890c-t42_1-p1) or Bdiv_023240c-t42_1-p1 | -
Ubiquinol-cytochrome c oxidoreductase Complex III | 2 Ferricytochrome c C42H52FeN8O6S2 + Ubiquinol-8 → 2 Ferrocytochrome c + 4 H+ + Ubiquinone-8 | cytoplasm | - | (Bdiv_010710-t42_1-p1 and Bdiv_031480c-t42_1-p1) or (Bdiv_031480c-t42_1-p1 and Bdiv_035890c-t42_1-p1) | -
Cytochrome c peroxidase  mitochondrial | 2 Ferrocytochrome c + Hydrogen peroxide → 2 Ferricytochrome c C42H52FeN8O6S2 + 2 H2O | cytoplasm | - | Bdiv_010710-t42_1-p1 or Bdiv_035890c-t42_1-p1 | -
Ubiquinol 6 cytochrome c reductase | 2 Ferricytochrome c C42H52FeN8O6S2 + Ubiquinol 6 → 2 Ferrocytochrome c + 1.5 H+ + Ubiquinone 6 | cytoplasm | - | (Bdiv_010710-t42_1-p1 and Bdiv_013720-t42_1-p1 and Bdiv_031480c-t42_1-p1 and Bdiv_035890c-t42_1-p1) or (Bdiv_010710-t42_1-p1 and Bdiv_013720-t42_1-p1 and Bdiv_031480c-t42_1-p1) | -
Cytochrome c oxidase Complex IV | 4 Ferrocytochrome c + O2 → 4 Ferricytochrome c C42H52FeN8O6S2 + 2 H2O + 4 H+ | cytoplasm | - | (Bdiv_010710-t42_1-p1 and Bdiv_013130c-t42_1-p1 and Bdiv_023240c-t42_1-p1) or (Bdiv_013130c-t42_1-p1 and Bdiv_023240c-t42_1-p1 and Bdiv_035890c-t42_1-p1) | -